Polycyclic aromatic hydrocarbon degradation in Sinorhizobium meliloti (strain AK83)
Subsystem of Path2Models BMID000000140734, a genome-scale metabolic model of Sinorhizobium meliloti (strain AK83). It holds 2 reactions and 6 genes.
The model assigns no subsystems; reactions are grouped by the KEGG pathway of their KEGG reaction, so a group may be only a fragment of its pathway. Arrows are two-way because the pipeline did not curate directions.

reaction | equation | compartment | EC | gene rule | PMID
Protocatechuate:oxygen 3,4-oxidoreductase (decyclizing) | 2 H(+) + 3-carboxy-cis,cis-muconate(3-) <=> 3,4-dihydroxybenzoate + dioxygen | intracellular | 1.13.11.3 | Sinme_4253 or Sinme_4254 or MetaCyc_GJDT_4318_MONOMER or MetaCyc_GJDT_4319_MONOMER | -
Phthalate,NADH:oxygen oxidoreductase (4,5-hydroxylating) | H(+) + NADH(2-) + phthalate(2-) + dioxygen <=> cis-4,5-dihydroxycyclohexa-2,6-diene-1,2-dicarboxylate(2-) + NAD(+) | intracellular | 1.14.12.7 | MetaCyc_GJDT_6075_MONOMER or MetaCyc_GJDT_3493_MONOMER | -

Genes: Sinme_4253, Sinme_4254, MetaCyc_GJDT_4318_MONOMER, MetaCyc_GJDT_4319_MONOMER, MetaCyc_GJDT_6075_MONOMER, MetaCyc_GJDT_3493_MONOMER